One subsystem of output_pathwaytools_CFT073 (PaulineGHG/aucomana), a genome-scale metabolic model of an organism or community that the file does not name: 3 reactions and 3 genes.

1. 2-(5''-triphosphoribosyl)-3'-dephosphocoenzyme-A synthase
   3'-dephospho-CoA + ATP => 2'-(5''-triphospho-α-D-ribosyl)-3'-dephospho-CoA + adenine  (cytosol)
   Genes: c0701

2. Apo-citrate lyase phosphoribosyl-dephospho-CoA transferase
   2'-(5''-triphospho-α-D-ribosyl)-3'-dephospho-CoA + an apo [citrate-lyase acyl-carrier protein] => a holo [citrate lyase acyl-carrier protein] + diphosphate  (cytosol)
   Genes: c0702

3. [Citrate [pro-3S]-lyase] ligase
   a holo [citrate lyase acyl-carrier protein] + acetate + ATP => an acetyl-holo [citrate lyase acyl-carrier protein] + diphosphate + AMP  (cytosol)
   Genes: c0709

Genes: c0702, c0701, c0709

Subsystem: citrate lyase activation